Biosynthesis of cofactors - Candidatus Xiphinematobacter sp. Idaho Grape
KEGG pathway xii01240
Organism: Candidatus Xiphinematobacter sp. Idaho Grape (Prokaryotes > Bacteria > Verrucomicrobiota > Xiphinematobacter)
Projected from a reference pathway through KEGG orthologs, so not all of it need apply to this organism.
Class: Pathway map

Pyrimidine ribonucleotide biosynthesis, UMP => UDP/UTP,CDP/CTP (module M00052, complete in this genome):
Step 1: UMP <=> UDP. ATP + UMP <=> ADP + UDP (R00158, EC 2.7.4.22). Catalysed by uridylate kinase: pyrH (AMD24_00827).
Step 2: UDP <=> UTP. ATP + UDP <=> ADP + UTP (R00156, EC 2.7.4.6). Catalysed by nucleoside-diphosphate kinase: ndk (AMD24_00396).
Step 3: UTP => CTP. ATP + UTP + Ammonia <=> ADP + Orthophosphate + CTP (R00571, EC 6.3.4.2). Catalysed by CTP synthase: pyrG (AMD24_00066). Alternatively: ATP + UTP + L-Glutamine + H2O <=> ADP + Orthophosphate + CTP + L-Glutamate (R00573, EC 6.3.4.2). Catalysed by CTP synthase: pyrG.
Step 4: CTP <=> CDP. ATP + CDP <=> ADP + CTP (R00570, EC 2.7.4.6). Catalysed by nucleoside-diphosphate kinase: ndk.

Adenine ribonucleotide biosynthesis, IMP => ADP,ATP (module M00049, complete in this genome):
Step 1: IMP => N6-(1,2-Dicarboxyethyl)-AMP. GTP + IMP + L-Aspartate <=> GDP + Orthophosphate + N6-(1,2-Dicarboxyethyl)-AMP (R01135, EC 6.3.4.4). Catalysed by adenylosuccinate synthase: purA (AMD24_00648).
Step 2: N6-(1,2-Dicarboxyethyl)-AMP => AMP. N6-(1,2-Dicarboxyethyl)-AMP <=> Fumarate + AMP (R01083, EC 4.3.2.2). Catalysed by adenylosuccinate lyase: purB (AMD24_00856).
Step 3: AMP => ADP. ATP + AMP <=> 2 ADP (R00127, EC 2.7.4.3). Catalysed by adenylate kinase: adk (AMD24_00830).
Step 4: ADP => ATP. ATP + NDP <=> ADP + Nucleoside triphosphate (R00331, EC 2.7.4.6). Catalysed by nucleoside-diphosphate kinase: ndk.

Lipoic acid biosynthesis, plants and bacteria, octanoyl-ACP => dihydrolipoyl-E2/H (module M00881, complete in this genome):
Step 1: Octanoyl-[acp] => [Lipoyl-carrier protein E2]-N6-octanoyl-L-lysine. Octanoyl-[acp] + Lipoyl-carrier protein E2 <=> [Lipoyl-carrier protein E2]-N6-octanoyl-L-lysine + Acyl-carrier protein (R12427, EC 2.3.1.181). Catalysed by lipoyl(octanoyl) transferase: lipB (AMD24_00549).
Step 2: [Lipoyl-carrier protein E2]-N6-octanoyl-L-lysine => Enzyme N6-(dihydrolipoyl)lysine. [Lipoyl-carrier protein E2]-N6-octanoyl-L-lysine + [Fe-S] cluster scaffold protein carrying a [4Fe-4S]2+ cluster + 2 S-Adenosyl-L-methionine + 2 Reduced [2Fe-2S] ferredoxin + 8 H+ <=> Enzyme N6-(dihydrolipoyl)lysine + [Fe-S] cluster scaffold protein + 2 Hydrogen sulfide + 4 Fe2+ + 2 L-Methionine + 2 5'-Deoxyadenosine + 2 Oxidized [2Fe-2S] ferredoxin (R12423, EC 2.8.1.8). Catalysed by lipoyl synthase: lipA (AMD24_00389).
Step 3: From the substrate of step 1: Octanoyl-[acp] => [Glycine cleavage system H]-N6-octanoyl-L-lysine. Octanoyl-[acp] + Glycine cleavage system H <=> [Glycine cleavage system H]-N6-octanoyl-L-lysine + Acyl-carrier protein (R12428, EC 2.3.1.181). Catalysed by lipoyl(octanoyl) transferase: lipB.
Step 4: [Glycine cleavage system H]-N6-octanoyl-L-lysine => Dihydrolipoylprotein. [Glycine cleavage system H]-N6-octanoyl-L-lysine + [Fe-S] cluster scaffold protein carrying a [4Fe-4S]2+ cluster + 2 S-Adenosyl-L-methionine + 2 Reduced [2Fe-2S] ferredoxin + 8 H+ <=> Dihydrolipoylprotein + [Fe-S] cluster scaffold protein + 2 Hydrogen sulfide + 4 Fe2+ + 2 L-Methionine + 2 5'-Deoxyadenosine + 2 Oxidized [2Fe-2S] ferredoxin (R12424, EC 2.8.1.8). Catalysed by lipoyl synthase: lipA.

Riboflavin biosynthesis, plants and bacteria, GTP => riboflavin/FMN/FAD (module M00125, partly present):
Step 1: GTP => 2,5-Diamino-6-(5-phospho-D-ribosylamino)pyrimidin-4(3H)-one. GTP + 4 H2O <=> Formate + 2,5-Diamino-6-(5-phospho-D-ribosylamino)pyrimidin-4(3H)-one + 2 Orthophosphate (R00425, EC 3.5.4.25). Catalysed by 3,4-dihydroxy 2-butanone 4-phosphate synthase / GTP cyclohydrolase II: ribBA (AMD24_00707).
Step 2: 2,5-Diamino-6-(5-phospho-D-ribosylamino)pyrimidin-4(3H)-one => 5-Amino-6-(5'-phosphoribosylamino)uracil. 2,5-Diamino-6-(5-phospho-D-ribosylamino)pyrimidin-4(3H)-one + H2O <=> 5-Amino-6-(5'-phosphoribosylamino)uracil + Ammonia (R03459, EC 3.5.4.26). Catalysed by diaminohydroxyphosphoribosylaminopyrimidine deaminase / 5-amino-6-(5-phosphoribosylamino)uracil reductase: ribD (AMD24_00654).
Step 3: 5-Amino-6-(5'-phosphoribosylamino)uracil => 5-Amino-6-(5'-phospho-D-ribitylamino)uracil. 5-Amino-6-(5'-phospho-D-ribitylamino)uracil + NADP+ <=> 5-Amino-6-(5'-phosphoribosylamino)uracil + NADPH + H+ (R03458, EC 1.1.1.193). Catalysed by diaminohydroxyphosphoribosylaminopyrimidine deaminase / 5-amino-6-(5-phosphoribosylamino)uracil reductase: ribD.
Step 4: 5-Amino-6-(5'-phospho-D-ribitylamino)uracil => 5-Amino-6-(1-D-ribitylamino)uracil. Reaction R07280. No gene is listed for this step.
Step 5: New starting compound: D-Ribulose 5-phosphate => L-3,4-Dihydroxybutan-2-one 4-phosphate. D-Ribulose 5-phosphate <=> L-3,4-Dihydroxybutan-2-one 4-phosphate + Formate (R07281, EC 4.1.99.12). Catalysed by 3,4-dihydroxy 2-butanone 4-phosphate synthase / GTP cyclohydrolase II: ribBA.
Step 6: 5-Amino-6-(1-D-ribitylamino)uracil + L-3,4-Dihydroxybutan-2-one 4-phosphate => 6,7-Dimethyl-8-(D-ribityl)lumazine. 5-Amino-6-(1-D-ribitylamino)uracil + L-3,4-Dihydroxybutan-2-one 4-phosphate <=> 6,7-Dimethyl-8-(D-ribityl)lumazine + 2 H2O + Orthophosphate (R04457, EC 2.5.1.78). Catalysed by 6,7-dimethyl-8-ribityllumazine synthase: ribH (AMD24_00708).
Step 7: 6,7-Dimethyl-8-(D-ribityl)lumazine => Riboflavin. 2 6,7-Dimethyl-8-(D-ribityl)lumazine <=> Riboflavin + 5-Amino-6-(1-D-ribitylamino)uracil (R00066, EC 2.5.1.9). Catalysed by riboflavin synthase: ribE (AMD24_00218).
Step 8: Riboflavin => FMN. ATP + Riboflavin <=> ADP + FMN (R00549, EC 2.7.1.26). Catalysed by riboflavin kinase / FMN adenylyltransferase: ribF (AMD24_00139).
Step 9: FMN => FAD. ATP + FMN <=> Diphosphate + FAD (R00161, EC 2.7.7.2). Catalysed by riboflavin kinase / FMN adenylyltransferase: ribF.

Tetrahydrofolate biosynthesis, mediated by ribA and trpF, GTP => THF (module M00840, partly present):
Step 1: GTP => 2,5-Diamino-6-(5-phospho-D-ribosylamino)pyrimidin-4(3H)-one. Reaction R00425 (ribBA), as in step 1 of module M00125.
Step 2: 2,5-Diamino-6-(5-phospho-D-ribosylamino)pyrimidin-4(3H)-one => Dihydroneopterin phosphate. Reaction R11072. No gene is listed for this step.
Step 3: Dihydroneopterin phosphate => 7,8-Dihydroneopterin. Reaction R04621. No gene is listed for this step.
Step 4: 7,8-Dihydroneopterin => 6-(Hydroxymethyl)-7,8-dihydropterin. 7,8-Dihydroneopterin <=> Glycolaldehyde + 6-(Hydroxymethyl)-7,8-dihydropterin (R03504, EC 4.1.2.25). Catalysed by 7,8-dihydroneopterin aldolase/epimerase/oxygenase: AMD24_00299.
Step 5: 6-(Hydroxymethyl)-7,8-dihydropterin => 6-Hydroxymethyl-7,8-dihydropterin diphosphate. ATP + 6-(Hydroxymethyl)-7,8-dihydropterin <=> AMP + 6-Hydroxymethyl-7,8-dihydropterin diphosphate (R03503, EC 2.7.6.3). Catalysed by 2-amino-4-hydroxy-6-hydroxymethyldihydropteridine diphosphokinase: folK (AMD24_00657).
Step 6: From the product of step 4: 6-(Hydroxymethyl)-7,8-dihydropterin => Dihydropteroate. 6-(Hydroxymethyl)-7,8-dihydropterin + 4-Aminobenzoate <=> Dihydropteroate + H2O (R03066, EC 2.5.1.15). Catalysed by dihydropteroate synthase: folP_1 (AMD24_00025), folP_2 (AMD24_00038).
Step 7: From the product of step 5: 6-Hydroxymethyl-7,8-dihydropterin diphosphate => Dihydropteroate. 6-Hydroxymethyl-7,8-dihydropterin diphosphate + 4-Aminobenzoate <=> Diphosphate + Dihydropteroate (R03067, EC 2.5.1.15). Catalysed by dihydropteroate synthase: folP_1, folP_2.
Step 8: Dihydropteroate => Dihydrofolate. ATP + Dihydropteroate + L-Glutamate <=> ADP + Orthophosphate + Dihydrofolate (R02237, EC 6.3.2.12, 6.3.2.17). Catalysed by dihydrofolate synthase / folylpolyglutamate synthase: fgs (AMD24_00808).
Step 9: Dihydrofolate <=> Tetrahydrofolate. Tetrahydrofolate + NAD+ <=> Dihydrofolate + NADH + H+ (R00936, EC 1.5.1.3). Catalysed by dihydrofolate reductase: dfrA (AMD24_00409). Alternatively: Tetrahydrofolate + NADP+ <=> Dihydrofolate + NADPH + H+ (R00939, EC 1.5.1.3). Catalysed by dihydrofolate reductase: dfrA.

De novo pyrimidine biosynthesis, glutamine (+ PRPP) => UMP (module M00051, partly present):
Step 1: L-Glutamine => Carbamoyl phosphate. 2 ATP + L-Glutamine + HCO3- + H2O <=> 2 ADP + Orthophosphate + L-Glutamate + Carbamoyl phosphate (R00575, EC 6.3.5.5). Catalysed by carbamoyl-phosphate synthase large subunit: carB (AMD24_00577); carbamoyl-phosphate synthase small subunit: carA (AMD24_00858).
Step 2: Carbamoyl phosphate => N-Carbamoyl-L-aspartate. Carbamoyl phosphate + L-Aspartate <=> Orthophosphate + N-Carbamoyl-L-aspartate (R01397, EC 2.1.3.2). Catalysed by aspartate carbamoyltransferase catalytic subunit: pyrB (AMD24_00836).
Step 3: N-Carbamoyl-L-aspartate => (S)-Dihydroorotate. (S)-Dihydroorotate + H2O <=> N-Carbamoyl-L-aspartate (R01993, EC 3.5.2.3). Catalysed by dihydroorotase: pyrC (AMD24_00835).
Step 4: (S)-Dihydroorotate => Orotate. (S)-Dihydroorotate + Quinone <=> Orotate + Hydroquinone (R01868, EC 1.3.5.2). Catalysed by dihydroorotate dehydrogenase: pyrD (AMD24_00263).
Step 5: Orotate + 5-Phospho-alpha-D-ribose 1-diphosphate => Orotidine 5'-phosphate. Orotidine 5'-phosphate + Diphosphate <=> Orotate + 5-Phospho-alpha-D-ribose 1-diphosphate (R01870, EC 2.4.2.10). Catalysed by orotate phosphoribosyltransferase: pyrE (AMD24_00842).
Step 6: Orotidine 5'-phosphate => UMP. Orotidine 5'-phosphate <=> UMP + CO2 (R00965, EC 4.1.1.23). Catalysed by orotidine-5'-phosphate decarboxylase: pyrF (AMD24_00187).

Heme biosynthesis, plants and bacteria, glutamate => heme (module M00121, partly present):
Step 1: L-Glutamate => L-Glutamyl-tRNA(Glu). tRNA(Glu) + L-Glutamate + ATP <=> L-Glutamyl-tRNA(Glu) + Diphosphate + AMP (R05578, EC 6.1.1.17). Catalysed by glutamyl-tRNA synthetase: gltX1 (AMD24_00668).
Step 2: L-Glutamyl-tRNA(Glu) => (S)-4-Amino-5-oxopentanoate. L-Glutamyl-tRNA(Glu) + NADPH + H+ <=> (S)-4-Amino-5-oxopentanoate + tRNA(Glu) + NADP+ (R04109, EC 1.2.1.70). Catalysed by glutamyl-tRNA reductase: hemA (AMD24_00850).
Step 3: (S)-4-Amino-5-oxopentanoate => 5-Aminolevulinate. 5-Aminolevulinate <=> (S)-4-Amino-5-oxopentanoate (R02272, EC 5.4.3.8). Catalysed by glutamate-1-semialdehyde 2,1-aminomutase: hemL (AMD24_00854).
Step 4: 5-Aminolevulinate => Porphobilinogen. 2 5-Aminolevulinate <=> Porphobilinogen + 2 H2O (R00036, EC 4.2.1.24). Catalysed by porphobilinogen synthase: hemB (AMD24_00831).
Step 5: Porphobilinogen => Hydroxymethylbilane. 4 Porphobilinogen + H2O <=> Hydroxymethylbilane + 4 Ammonia (R00084, EC 2.5.1.61). Catalysed by hydroxymethylbilane synthase: hemC (AMD24_00851).
Step 6: Hydroxymethylbilane => Uroporphyrinogen III. Hydroxymethylbilane <=> Uroporphyrinogen III + H2O (R03165, EC 4.2.1.75). Catalysed by uroporphyrinogen III methyltransferase / synthase: nasF (AMD24_00852).
Step 7: Uroporphyrinogen III => Coproporphyrinogen III. Reaction R03197. No gene is listed for this step.
Step 8: Coproporphyrinogen III => Protoporphyrinogen IX. Reaction R03220 or R06895. No gene is listed for this step.
Step 9: Protoporphyrinogen IX => Protoporphyrin. Reaction R03222 or R09489 or R12605. No gene is listed for this step.
Step 10: Protoporphyrin => Heme. Reaction R00310. No gene is listed for this step.

Menaquinone biosynthesis, futalosine pathway (module M00930, partly present):
Step 1: Chorismate => 3-[(1-Carboxyvinyl)oxy]benzoate. Chorismate <=> 3-[(1-Carboxyvinyl)oxy]benzoate + H2O (R10666, EC 4.2.1.151). Catalysed by chorismate dehydratase: mqnA (AMD24_00442).
Step 2: 3-[(1-Carboxyvinyl)oxy]benzoate => 6-Amino-6-deoxyfutalosine. S-Adenosyl-L-methionine + 3-[(1-Carboxyvinyl)oxy]benzoate + H2O <=> 6-Amino-6-deoxyfutalosine + L-Methionine + HCO3- (R10667, EC 2.5.1.120). Catalysed by aminodeoxyfutalosine synthase: mqnE_2 (AMD24_00441).
Step 3: 6-Amino-6-deoxyfutalosine => Futalosine. 6-Amino-6-deoxyfutalosine + H2O <=> Futalosine + Ammonia (R10695, EC 3.5.4.40). Catalysed by aminodeoxyfutalosine deaminase: AMD24_00760.
Step 4: Futalosine => Dehypoxanthine futalosine. Reaction R08587. No gene is listed for this step.
Step 5: Dehypoxanthine futalosine => Cyclic dehypoxanthine futalosine. Dehypoxanthine futalosine + S-Adenosyl-L-methionine <=> Cyclic dehypoxanthine futalosine + 5'-Deoxyadenosine + L-Methionine (R08588, EC 1.21.98.1). Catalysed by cyclic dehypoxanthinyl futalosine synthase: mqnE_1 (AMD24_00288).
Step 6: Cyclic dehypoxanthine futalosine => 1,4-Dihydroxy-6-naphthoate. Cyclic dehypoxanthine futalosine <=> 1,4-Dihydroxy-6-naphthoate + Glycerone (R08589, EC 4.1.99.29). Catalysed by 5,8-dihydroxy-2-naphthoate synthase: mqnD (AMD24_00529).

Coenzyme A biosynthesis, pantothenate => CoA (module M00120, partly present):
Step 1: Pantothenate => D-4'-Phosphopantothenate. ATP + Pantothenate <=> ADP + D-4'-Phosphopantothenate (R03018, EC 2.7.1.33). Catalysed by type III pantothenate kinase: coaX (AMD24_00415).
Step 2: D-4'-Phosphopantothenate => (R)-4'-Phosphopantothenoyl-L-cysteine. CTP + D-4'-Phosphopantothenate + L-Cysteine <=> CMP + Diphosphate + (R)-4'-Phosphopantothenoyl-L-cysteine (R04231, EC 6.3.2.5). Catalysed by phosphopantothenate---cysteine ligase (CTP): coaBC_2 (AMD24_00598).
Step 3: (R)-4'-Phosphopantothenoyl-L-cysteine => Pantetheine 4'-phosphate. Reaction R03269. No gene is listed for this step.
Step 4: Pantetheine 4'-phosphate => Dephospho-CoA. ATP + Pantetheine 4'-phosphate <=> Diphosphate + Dephospho-CoA (R03035, EC 2.7.7.3). Catalysed by pantetheine-phosphate adenylyltransferase: coaD (AMD24_00592).
Step 5: Dephospho-CoA => CoA. ATP + Dephospho-CoA <=> ADP + CoA (R00130, EC 2.7.1.24). Catalysed by dephospho-CoA kinase: coaE (AMD24_00196).

Further reactions:
Uroporphyrinogen III => Precorrin 2. 2 S-Adenosyl-L-methionine + Uroporphyrinogen III <=> 2 S-Adenosyl-L-homocysteine + Precorrin 2 (R03194, EC 2.1.1.107). Catalysed by uroporphyrinogen III methyltransferase / synthase: nasF.
Sirohydrochlorin => Cobalt-sirohydrochlorin. Sirohydrochlorin + Cobalt ion <=> Cobalt-sirohydrochlorin + 2 H+ (R05807, EC 4.99.1.3). Catalysed by sirohydrochlorin cobaltochelatase: AMD24_00776.
Malonyl-[acp] methyl ester => 3-Ketoglutaryl-[acp] methyl ester. Malonyl-[acp] methyl ester + Malonyl-[acyl-carrier protein] <=> 3-Ketoglutaryl-[acp] methyl ester + CO2 + Acyl-carrier protein (R10115, EC 2.3.1.179). Catalysed by 3-oxoacyl-[acyl-carrier-protein] synthase II: fabF (AMD24_00516).
3-Ketoglutaryl-[acp] methyl ester => 3-Hydroxyglutaryl-[acp] methyl ester. 3-Ketoglutaryl-[acp] methyl ester + NADPH + H+ <=> 3-Hydroxyglutaryl-[acp] methyl ester + NADP+ (R10116, EC 1.1.1.100). Catalysed by 3-oxoacyl-[acyl-carrier protein] reductase: fabG (AMD24_00454).
Glutaryl-[acp] methyl ester => 3-Ketopimeloyl-[acp] methyl ester. Glutaryl-[acp] methyl ester + Malonyl-[acyl-carrier protein] <=> 3-Ketopimeloyl-[acp] methyl ester + CO2 + Acyl-carrier protein (R10119, EC 2.3.1.179). Catalysed by 3-oxoacyl-[acyl-carrier-protein] synthase II: fabF.
3-Ketopimeloyl-[acp] methyl ester => 3-Hydroxypimeloyl-[acp] methyl ester. 3-Ketopimeloyl-[acp] methyl ester + NADPH + H+ <=> 3-Hydroxypimeloyl-[acp] methyl ester + NADP+ (R10120, EC 1.1.1.100). Catalysed by 3-oxoacyl-[acyl-carrier protein] reductase: fabG.
4-Amino-2-methyl-5-(phosphooxymethyl)pyrimidine => 4-Amino-5-hydroxymethyl-2-methylpyrimidine diphosphate. ATP + 4-Amino-2-methyl-5-(phosphooxymethyl)pyrimidine <=> ADP + 4-Amino-5-hydroxymethyl-2-methylpyrimidine diphosphate (R04509, EC 2.7.4.7). Catalysed by hydroxymethylpyrimidine/phosphomethylpyrimidine kinase: thiD (AMD24_00285).
Thiamin monophosphate => Thiamin diphosphate. ATP + Thiamin monophosphate <=> ADP + Thiamin diphosphate (R00617, EC 2.7.4.16). Catalysed by thiamine-monophosphate kinase: thiL (AMD24_00571).
Demethylmenaquinol => Menaquinol. Demethylmenaquinol + S-Adenosyl-L-methionine <=> Menaquinol + S-Adenosyl-L-homocysteine (R09736, EC 2.1.1.163). Catalysed by demethylmenaquinone methyltransferase / 2-methoxy-6-polyprenyl-1,4-benzoquinol methylase: ubiE (AMD24_00539).
4-Hydroxybenzoate + all-trans-Polyprenyl diphosphate => 4-Hydroxy-3-polyprenylbenzoate. all-trans-Polyprenyl diphosphate + 4-Hydroxybenzoate <=> 4-Hydroxy-3-polyprenylbenzoate + Diphosphate (R05000, EC 2.5.1.39). Catalysed by 4-hydroxybenzoate polyprenyltransferase: ubiA (AMD24_00523).
4-Hydroxy-3-polyprenylbenzoate => 2-Polyprenylphenol. 2-Polyprenylphenol + CO2 <=> 4-Hydroxy-3-polyprenylbenzoate (R04985, EC 4.1.1.98). Catalysed by 4-hydroxy-3-polyprenylbenzoate decarboxylase: ubiD (AMD24_00165); flavin prenyltransferase: bsdB (AMD24_00395).
2-Methoxy-6-all-trans-polyprenyl-1,4-benzoquinol => 5-Methoxy-2-methyl-3-(all-trans-polyprenyl)benzene-1,4-diol. S-Adenosyl-L-methionine + 2-Methoxy-6-all-trans-polyprenyl-1,4-benzoquinol <=> S-Adenosyl-L-homocysteine + 5-Methoxy-2-methyl-3-(all-trans-polyprenyl)benzene-1,4-diol (R09737, EC 2.1.1.201). Catalysed by demethylmenaquinone methyltransferase / 2-methoxy-6-polyprenyl-1,4-benzoquinol methylase: ubiE.
Fe-coproporphyrin III => Heme. Fe-coproporphyrin III + 2 Hydrogen peroxide <=> Heme + 2 CO2 + 4 H2O (R11522, EC 1.3.98.5). Catalysed by hydrogen peroxide-dependent heme synthase: AMD24_00296.
Nicotinate D-ribonucleotide => Deamino-NAD+. ATP + Nicotinate D-ribonucleotide <=> Diphosphate + Deamino-NAD+ (R03005, EC 2.7.7.18). Catalysed by nicotinate-nucleotide adenylyltransferase: nadD (AMD24_00058).
Deamino-NAD+ => NAD+. ATP + Deamino-NAD+ + L-Glutamine + H2O <=> AMP + Diphosphate + NAD+ + L-Glutamate (R00257, EC 6.3.5.1). Catalysed by NAD+ synthase (glutamine-hydrolysing): nadE (AMD24_00016).
D-Fructose 6-phosphate => D-Mannose 6-phosphate. D-Mannose 6-phosphate <=> D-Fructose 6-phosphate (R00772, EC 5.3.1.8). Catalysed by mannose-6-phosphate isomerase: gmuF (AMD24_00221).
UDP-glucose => UDP-glucuronate. UDP-glucose + H2O + 2 NAD+ <=> UDP-glucuronate + 2 NADH + 2 H+ (R00286, EC 1.1.1.22). Catalysed by UDPglucose 6-dehydrogenase: tuaD (AMD24_00812).
Pyridoxine phosphate => Pyridoxal phosphate. Pyridoxine phosphate + Oxygen <=> Hydrogen peroxide + Pyridoxal phosphate (R00278, EC 1.4.3.5). Catalysed by pyridoxamine 5'-phosphate oxidase: pdxH (AMD24_00757).
L-Valine <=> 3-Methyl-2-oxobutanoic acid. L-Valine + 2-Oxoglutarate <=> 3-Methyl-2-oxobutanoic acid + L-Glutamate (R01214, EC 2.6.1.42). Catalysed by branched-chain amino acid aminotransferase: ilvE (AMD24_00072).
Tetrahydrofolate => 5,10-Methylenetetrahydrofolate. 5,10-Methylenetetrahydrofolate + Glycine + H2O <=> Tetrahydrofolate + L-Serine (R00945, EC 2.1.2.1). Catalysed by glycine hydroxymethyltransferase: glyA (AMD24_00614).
Heme => Heme O. Heme + H2O + trans,trans-Farnesyl diphosphate <=> Heme O + Diphosphate (R07411, EC 2.5.1.141). Catalysed by heme o synthase: ctaB (AMD24_00040).
Heme O => Heme A. Heme O + H2O + 2 Acceptor <=> Heme A + 2 Reduced acceptor (R07412, EC 1.17.99.9). Catalysed by heme a synthase: ctaA (AMD24_00039).
GTP => 7,8-Dihydroneopterin 3'-triphosphate. GTP + H2O <=> 7,8-Dihydroneopterin 3'-triphosphate + Formate (R00424, EC 3.5.4.16). Catalysed by GTP cyclohydrolase IB: folE2 (AMD24_00816).
NAD+ => NADP+. ATP + NAD+ <=> ADP + NADP+ (R00104, EC 2.7.1.23). Catalysed by NAD+ kinase: ppnK (AMD24_00316).
Dihydrofolate <=> Folate. Dihydrofolate + NAD+ <=> Folate + NADH + H+ (R02235, EC 1.5.1.3). Catalysed by dihydrofolate reductase: dfrA.
Folate => Tetrahydrofolate. Tetrahydrofolate + 2 NAD+ <=> Folate + 2 NADH + 2 H+ (R00937, EC 1.5.1.3). Catalysed by dihydrofolate reductase: dfrA.
Tetrahydrofolate <=> THF-L-glutamate. ATP + Tetrahydrofolate + L-Glutamate <=> ADP + Orthophosphate + THF-L-glutamate (R00942, EC 6.3.2.17). Catalysed by dihydrofolate synthase / folylpolyglutamate synthase: fgs.
Folate => Tetrahydrofolate. Tetrahydrofolate + 2 NADP+ <=> Folate + 2 NADPH + 2 H+ (R00940, EC 1.5.1.3). Catalysed by dihydrofolate reductase: dfrA.
Dihydrofolate <=> Folate. Dihydrofolate + NADP+ <=> Folate + NADPH + H+ (R02236, EC 1.5.1.3). Catalysed by dihydrofolate reductase: dfrA.
UDP-glucuronate <=> UDP-D-galacturonate (R01385, EC 5.1.3.6). Catalysed by UDP-glucuronate 4-epimerase: galE_1 (AMD24_00603).
4-Amino-5-hydroxymethyl-2-methylpyrimidine => 4-Amino-2-methyl-5-(phosphooxymethyl)pyrimidine. ATP + 4-Amino-5-hydroxymethyl-2-methylpyrimidine <=> ADP + 4-Amino-2-methyl-5-(phosphooxymethyl)pyrimidine (R03471, EC 2.7.1.49). Catalysed by hydroxymethylpyrimidine/phosphomethylpyrimidine kinase: thiD.
Enzyme N6-(dihydrolipoyl)lysine <=> Enzyme N6-(lipoyl)lysine. Enzyme N6-(dihydrolipoyl)lysine + NAD+ <=> Enzyme N6-(lipoyl)lysine + NADH + H+ (R07618, EC 1.8.1.4). Catalysed by dihydrolipoyl dehydrogenase: lpd (AMD24_00120).
L-Methionine => S-Adenosyl-L-methionine. Orthophosphate + Diphosphate + S-Adenosyl-L-methionine <=> ATP + L-Methionine + H2O (R00177, EC 2.5.1.6). Catalysed by S-adenosylmethionine synthetase: metK (AMD24_00184).
Nicotinate => Nicotinate D-ribonucleotide. Nicotinate D-ribonucleotide + Diphosphate + ADP + Orthophosphate <=> Nicotinate + 5-Phospho-alpha-D-ribose 1-diphosphate + ATP + H2O + H+ (R01724, EC 6.3.4.21). Catalysed by nicotinate phosphoribosyltransferase: pncB2 (AMD24_00222).
L-Cysteine => [Enzyme]-S-sulfanylcysteine. [Enzyme]-cysteine + L-Cysteine <=> [Enzyme]-S-sulfanylcysteine + L-Alanine (R07460, EC 2.8.1.7). Catalysed by cysteine desulfurase: iscS (AMD24_00093).
7,8-Dihydrobiopterin => Tetrahydrobiopterin. Tetrahydrobiopterin + NADP+ <=> 7,8-Dihydrobiopterin + NADPH + H+ (R11765, EC 1.5.1.3). Catalysed by dihydrofolate reductase: dfrA.
THF-polyglutamate <=> THF-polyglutamate. ATP + THF-polyglutamate(n) + L-Glutamate <=> ADP + Orthophosphate + THF-polyglutamate(n+1) (R04241, EC 6.3.2.17). Catalysed by dihydrofolate synthase / folylpolyglutamate synthase: fgs.

Modules complete in this genome:
Adenine ribonucleotide biosynthesis, IMP => ADP,ATP (M00049)
Pyrimidine ribonucleotide biosynthesis, UMP => UDP/UTP,CDP/CTP (M00052)
Lipoic acid biosynthesis, plants and bacteria, octanoyl-ACP => dihydrolipoyl-E2/H (M00881)
